Drug metabolism - cytochrome P450 in Lactiplantibacillus plantarum
Subsystem of Lactobacillus plantarum strain A3 (Tjmoutinho/Lactobacillus), a genome-scale metabolic model of Lactiplantibacillus plantarum. It holds 3 reactions and 5 genes.
The model file names no subsystems; reactions are grouped by the subsystem or pathway that their identifiers have in BiGG, VMH, KEGG or MetaCyc, so a group may be only a fragment of its pathway.

1. 4-hydroxy-5-phenyltetrahydro-1,3-oxazin-2-one:NAD+ oxidoreductase (rxn11838_c), EC 1.1.1.1
   NAD + 4-Hydroxy-5-phenyltetrahydro-1,3-oxazin-2-one <=> NADH + H+ + 5-Phenyl-1,3-oxazinane-2,4-dione  (cytosol)
   Genes: 1590_._339_._peg_._1065 or 1590_._339_._peg_._1661 or 1590_._339_._peg_._2032 or 1590_._339_._peg_._304 or 1590_._339_._peg_._3283

2. alcophosphamide:NAD+ oxidoreductase (rxn11809_c), EC 1.1.1.1
   NADH + H+ + Aldophosphamide <=> NAD + Alcophosphamide  (cytosol)
   Genes: 1590_._339_._peg_._1065 or 1590_._339_._peg_._1661 or 1590_._339_._peg_._2032 or 1590_._339_._peg_._304 or 1590_._339_._peg_._3283

3. 2-phenyl-1,3-propanediol monocarbamate:NAD+ oxidoreductase (rxn11834_c), EC 1.1.1.1
   NAD + 2-Phenyl-1,3-propanediol monocarbamate <=> NADH + H+ + 3-Carbamoyl-2-phenylpropionaldehyde  (cytosol)
   Genes: 1590_._339_._peg_._1065 or 1590_._339_._peg_._1661 or 1590_._339_._peg_._2032 or 1590_._339_._peg_._304 or 1590_._339_._peg_._3283

Genes: 1590_._339_._peg_._1065, 1590_._339_._peg_._1661, 1590_._339_._peg_._2032, 1590_._339_._peg_._304, 1590_._339_._peg_._3283